AGORA2 Escherichia coli P0304777 14: Drug metabolism
Organism: Escherichia coli P0304777 14
185 reactions and 4 genes.

1. 1-hydroxy S-ibuprofen beta-glucuronidase
   1-hydroxy S-ibuprofen-glucuronide + H2O => 1-hydroxy S-ibuprofen + D-glucuronate + H+  (cytosol)
   Genes: 1116175.3.1976_56.peg

2. 1-OH-midazolam-glucuronide beta-glucuronidase
   1-OH-midazolam-glucuronide + H2O => 1-OH-midazolam + D-glucuronate  (cytosol)
   Genes: 1116175.3.1976_56.peg

3. 2-hydroxy-atorvastatin-acyl-glucuronide beta-glucuronidase
   2-hydroxy-atorvastatin-acyl-glucuronide + H2O => 2-hydroxy-atorvastatin-acid / ortho-hydroxy-atorvastatin acid + D-glucuronate + H+  (cytosol)
   Genes: 1116175.3.1976_56.peg

4. 2-hydroxy-atorvastatin-lactone-glucuronide beta-glucuronidase
   2-hydroxy-atorvastatin-lactone-glucuronide + H2O => 2-hydroxy-atorvastatin-lactone / ortho-hydroxy-atorvastatin lactone + D-glucuronate  (cytosol)
   Genes: 1116175.3.1976_56.peg

5. 2-hydroxy-S-ibuprofen beta-glucuronidase
   2-hydroxy S-ibuprofen-glucuronide + H2O => 2-hydroxy-S-ibuprofen + D-glucuronate + H+  (cytosol)
   Genes: 1116175.3.1976_56.peg

6. 2-Hydroxy Carbamazepine Glucuronide beta-glucuronidase
   2-Hydroxy Carbamazepine Glucuronide + H2O => 2-Hydroxycarbamazepine + D-glucuronate  (cytosol)
   Genes: 1116175.3.1976_56.peg

7. 2-Hydroxymetronidazole Glucuronide beta-glucuronidase
   2-Hydroxymetronidazole Glucuronide + H2O => 2-Hydroxymetronidazole + D-glucuronate  (cytosol)
   Genes: 1116175.3.1976_56.peg

8. 3-hydroxy S-ibuprofen beta-glucuronidase
   3-hydroxy S-ibuprofen-glucuronide + H2O => 3-hydroxy S-ibuprofen + D-glucuronate + H+  (cytosol)
   Genes: 1116175.3.1976_56.peg

9. 3-Hydroxy Carbamazepine Glucuronide beta-glucuronidase
   3-Hydroxy Carbamazepine Glucuronide + H2O => 3-Hydroxycarbamazepine + D-glucuronate  (cytosol)
   Genes: 1116175.3.1976_56.peg

10. 3-Hydroxydesloratadine Glucuronide beta-glucuronidase
   3-Hydroxydesloratadine Glucuronide + H2O => 3-Hydroxydesloratadine + D-glucuronate  (cytosol)
   Genes: 1116175.3.1976_56.peg

11. 3-Hydroxy N-Desethylamiodarone Glucuronide (3-Hydroxy_MDEA_Glc) (M15) beta-glucuronidase
   3-Hydroxy N-Desethylamiodarone Glucuronide (3-Hydroxy_MDEA_Glc) (M15) + H2O => 3-Hydroxy N-Desethylamiodarone (3-Hydroxy_MDEA) (M8) + D-glucuronate  (cytosol)
   Genes: 1116175.3.1976_56.peg

12. 3-Hydroxymorphinan O-Glucuronide beta-glucuronidase
   3-Hydroxymorphinan O-Glucuronide + H2O => 3-Hydroxymorphinan + D-glucuronate  (cytosol)
   Genes: 1116175.3.1976_56.peg

13. 4-Dehydroxytempol 1-O-Glucuronide beta-glucuronidase
   4-Dehydroxytempol 1-O-Glucuronide + H2O => 4-Dehydroxytempol + D-glucuronate + H+  (cytosol)
   Genes: 1116175.3.1976_56.peg

14. 4-OH-midazolam-glucuronide beta-glucuronidase
   4-OH-midazolam-glucuronide + H2O => 4-OH-midazolam + D-glucuronate  (cytosol)
   Genes: 1116175.3.1976_56.peg

15. 4-Hydroxydiclofenac Glucuronide beta-glucuronidase
   4-Hydroxydiclofenac Glucuronide + H2O => 4-Hydroxydiclofenac + D-glucuronate + H+  (cytosol)
   Genes: 1116175.3.1976_56.peg

16. 4-Hydroxybenzyl Ketoprofen Glucuronide beta-glucuronidase
   4-Hydroxybenzyl Ketoprofen Glucuronide + H2O => 4-Hydroxybenzyl Ketoprofen + D-glucuronate + H+  (cytosol)
   Genes: 1116175.3.1976_56.peg

17. 4-Hydroxy Levamisole Glucuronide beta-glucuronidase
   4-Hydroxy Levamisole Glucuronide + H2O => 4-Hydroxy Levamisole (M1) + D-glucuronate  (cytosol)
   Genes: 1116175.3.1976_56.peg

18. 4-Hydroxymethamphetamine Glucuronide beta-glucuronidase
   4-Hydroxymethamphetamine Glucuronide + H2O => 4-Hydroxymethamphetamine + D-glucuronate + H+  (cytosol)
   Genes: 1116175.3.1976_56.peg

19. 4-Hydroxypropranolol Glucuronide beta-glucuronidase
   4-Hydroxypropranolol Glucuronide + H2O => 4-Hydroxypropanolol + D-glucuronate  (cytosol)
   Genes: 1116175.3.1976_56.peg

20. 4-Hydroxy Triazolam Glucuronide beta-glucuronidase
   4-Hydroxy Triazolam Glucuronide + H2O => 4-Hydroxytriazolam + D-glucuronate  (cytosol)
   Genes: 1116175.3.1976_56.peg

21. 4-Hydroxyvoriconazole Glucuronide beta-glucuronidase
   4-Hydroxyvoriconazole Glucuronide + H2O => 4-Hydroxyvoriconazole + D-glucuronate + H+  (cytosol)
   Genes: 1116175.3.1976_56.peg

22. Dihydrouracil Dehydrogenase (NADP) (5,6-dihydro-fluorouracil)
   5,6-Dihydro-5-fluorouracil + NADP+ <=> 5-Fluorouracil + H+ + NADPH  (cytosol)
   Genes: 1116175.3.2570_36.peg

23. 5-hydroxy-fluvastatin-glucuronide beta-glucuronidase
   5-hydroxy-fluvastatin-glucuronide + H2O => 5-hydroxy-fluvastatin + D-glucuronate  (cytosol)
   Genes: 1116175.3.1976_56.peg

24. 5-Hydroxy-Sulfapyridine-O-Glucuronide beta-glucuronidase
   5-Hydroxy-Sulfapyridine-O-Glucuronide + H2O => 5-Hydroxy-Sulfapyridine + D-glucuronate + H+  (cytosol)
   Genes: 1116175.3.1976_56.peg

25. 6-beta-OH-gliclazide-glucuronide beta-glucuronidase
   6-beta-OH-gliclazide-glucuronide + H2O => 6-beta-OH-gliclazide + D-glucuronate  (cytosol)
   Genes: 1116175.3.1976_56.peg

26. 6-hydroxy-fluvastatin-glucuronide beta-glucuronidase
   6-hydroxy-fluvastatin-glucuronide + H2O => 6-hydroxy-fluvastatin + D-glucuronate  (cytosol)
   Genes: 1116175.3.1976_56.peg

27. 7-beta-OH-gliclazide beta-glucuronidase
   7-beta-OH-gliclazide-glucuronide + H2O => 7-beta-OH-gliclazide + D-glucuronate  (cytosol)
   Genes: 1116175.3.1976_56.peg

28. 7-hydroxy-Efavirenz Glucuronide beta-glucuronidase
   7-hydroxy-Efavirenz Glucuronide + H2O => 7-hydroxy-Efavirenz + D-glucuronate + H+  (cytosol)
   Genes: 1116175.3.1976_56.peg

29. 8 14-Dihydroxyefavirenz Glucuronide beta-glucuronidase
   8,14-Dihydroxyefavirenz Glucuronide + H2O => 8,14-Dihydroxyefavirenz + D-glucuronate + H+  (cytosol)
   Genes: 1116175.3.1976_56.peg

30. 8-hydroxy-Efavirenz Glucuronide beta-glucuronidase
   8-hydroxy-Efavirenz Glucuronide + H2O => 8-hydroxy-Efavirenz + D-glucuronate + H+  (cytosol)
   Genes: 1116175.3.1976_56.peg

31. 5-aminosalicylic acid acetylation
   5-Aminosalicylic Acid (Mesalamine) + Acetyl-CoA => N-Acetyl-5-Aminosalicylic Acid + CoA  (cytosol)
   Genes: 1116175.3.1808_48.peg

32. Acetaminophen glucuronide beta-glucuronidase
   Acetaminophen glucuronide + H2O => acetaminophen/ paracetamol + D-glucuronate  (cytosol)
   Genes: 1116175.3.1976_56.peg

33. Acetaminophen Glucuronide beta-glucuronidase
   Acetaminophen Glucuronide + H2O => acetaminophen/ paracetamol + D-glucuronate  (cytosol)
   Genes: 1116175.3.1976_56.peg

34. Acetyl 4-Aminobenzoylglycine Glucuronide beta-glucuronidase
   Acetyl 4-Aminobenzoylglycine Glucuronide + H2O => Acetyl 4-Aminobenzoylglycine + D-glucuronate  (cytosol)
   Genes: 1116175.3.1976_56.peg

35. Glycerone Phosphate Phosphohydrolase (Fostamatinib), periplasmatic
   O2 [periplasm] + R788 (Fostamatinib) [periplasm] => CO2 [periplasm] + H+ [cytosol] + phosphate [cytosol] + R406 [periplasm]

36. 4-Hydroxyalprazolam Glucuronide beta-glucuronidase
   4-Hydroxyalprazolam Glucuronide + H2O => 4-Hydroxyalprazolam + D-glucuronate  (cytosol)
   Genes: 1116175.3.1976_56.peg

37. Alpha-Hydroxyalprazolam Glucuronide beta-glucuronidase
   Alpha-Hydroxyalprazolam Glucuronide + H2O => Alpha-Hydroxyalprazolam + D-glucuronate  (cytosol)
   Genes: 1116175.3.1976_56.peg

38. Desmethylalfentanil Glucuronide (AM14 Glucuronide) beta-glucuronidase
   Desmethylalfentanil Glucuronide (AM14 Glucuronide) + H2O => Desmethylalfentanil (AM14) + D-glucuronate + H+  (cytosol)
   Genes: 1116175.3.1976_56.peg

39. AM1c-glucuronide (cyclosporine) beta-glucuronidase
   AM1c-glucuronide (cyclosporine) + H2O => AM1c (cyclosporine) + D-glucuronate  (cytosol)
   Genes: 1116175.3.1976_56.peg

40. N-(4-Hydroxyphenyl)Propanamide Glucuronide (AM5 Glucuronide) beta-glucuronidase
   N-(4-Hydroxyphenyl)Propanamide Glucuronide (AM5 Glucuronide) + H2O => N-(4-Hydroxyphenyl)Propanamide (AM5) + D-glucuronate + H+  (cytosol)
   Genes: 1116175.3.1976_56.peg

41. Desmethylnoralfentanil Glucuronide (AM6 Glucuronide) beta-glucuronidase
   Desmethylnoralfentanil Glucuronide (AM6 Glucuronide) + H2O => Desmethylnoralfentanil (AM6) + D-glucuronate + H+  (cytosol)
   Genes: 1116175.3.1976_56.peg

42. Carboxylamiodarone Glucuronide (M19) beta-glucuronidase
   Carboxylamiodarone Glucuronide (M19) + H2O => Carboxylamiodarone (M12) + D-glucuronate + H+  (cytosol)
   Genes: 1116175.3.1976_56.peg

43. Amiodarone Glucuronide (M16) beta-glucuronidase
   Amiodarone Glucuronide (M16) + H2O => Amiodarone + D-glucuronate + H+  (cytosol)
   Genes: 1116175.3.1976_56.peg

44. Amantadine M6 Glucuronide beta-glucuronidase
   Amantadine M6 Glucuronide + H2O => Oxidation Product Of M3 M6 + D-glucuronate  (cytosol)
   Genes: 1116175.3.1976_56.peg

45. 4-Aminobenzoylglycine Glucuronide beta-glucuronidase
   4-Aminobenzoylglycine Glucuronide + H2O => 4-Aminobenzoylglycine + D-glucuronate  (cytosol)
   Genes: 1116175.3.1976_56.peg

46. atorvastatin-acyl-glucuronide / G2 beta-glucuronidase
   atorvastatin-acyl-glucuronide / G2 => atorvastatin-lactone + D-glucuronate  (cytosol)
   Genes: 1116175.3.1976_56.peg

47. atorvastatin-ether-glucuronide -G1 beta-glucuronidase
   atorvastatin-ether-glucuronide -G1 + 2 H2O => atorvastatin-acid + 2 D-glucuronate  (cytosol)
   Genes: 1116175.3.1976_56.peg

48. atorvastatin-lactone-ether-glucuronide / G3 beta-glucuronidase
   atorvastatin-lactone-ether-glucuronide / G3 + H2O => atorvastatin-lactone + D-glucuronate  (cytosol)
   Genes: 1116175.3.1976_56.peg

49. Bis-(P-Hydroxy-Phenyl)-Pyridyl-2-Methane Glucuronide beta-glucuronidase
   Bis-(P-Hydroxy-Phenyl)-Pyridyl-2-Methane Glucuronide + H2O => (Bis-(P-Hydroxyphenyl)-Pyridyl-2-Methane + D-glucuronate + H+  (cytosol)
   Genes: 1116175.3.1976_56.peg

50. BILR M10 beta-glucuronidase
   BILR M10 + H2O => BILR 355 + D-glucuronate + H+  (cytosol)
   Genes: 1116175.3.1976_56.peg

51. BILR M12 beta-glucuronidase
   BILR M12 + H2O => BILR M7 + D-glucuronate + H+  (cytosol)
   Genes: 1116175.3.1976_56.peg

52. BILR M15 beta-glucuronidase
   BILR M15 + H2O => BILR M14 + D-glucuronate + H+  (cytosol)
   Genes: 1116175.3.1976_56.peg

53. BILR M16 beta-glucuronidase
   BILR M16 + H2O => BILR 355 + D-glucuronate + H+  (cytosol)
   Genes: 1116175.3.1976_56.peg

54. Bosentan Glucuronide beta-glucuronidase
   Bosentan Glucuronide + H2O => Bosentan + D-glucuronate + H+  (cytosol)
   Genes: 1116175.3.1976_56.peg

55. Benzoic Acid Glucuronide beta-glucuronidase
   Benzoic Acid Glucuronide + H2O => benzoate + D-glucuronate + H+  (cytosol)
   Genes: 1116175.3.1976_56.peg

56. Chloramphenicol Microbiota nitroreduction, periplasmatic
   Chloramphenicol [periplasm] + H+ [cytosol] + NADPH [cytosol] <=> H2O [cytosol] + NADP+ [cytosol] + Nitrosochloramphenicol [periplasm]

57. S-carboxy ibuprofen beta-glucuronidase
   S-carboxy ibuprofen glucuronide + H2O => S-carboxy ibuprofen + D-glucuronate + H+  (cytosol)
   Genes: 1116175.3.1976_56.peg

58. Carbamazepine Glucuronide beta-glucuronidase
   Carbamazepine Glucuronide + H2O => Carbamazepine + D-glucuronate  (cytosol)
   Genes: 1116175.3.1976_56.peg

59. Cytochrome Cbb3 oxidase (Ubiquinol), periplasmatic
   4 H+ [cytosol] + 0.5 O2 [cytosol] + Ubiquinol-8 [cytosol] => H2O [cytosol] + 4 H+ [periplasm] + Ubiquinone-8 [cytosol]

60. CD6168 Glucuronide beta-glucuronidase
   CD6168 Glucuronide + H2O => CD6168 + D-glucuronate + 2 H+  (cytosol)
   Genes: 1116175.3.1976_56.peg

61. Chloramphenicol 3-Glucuronide beta-glucuronidase
   Chloramphenicol 3-Glucuronide + H2O => Chloramphenicol + D-glucuronate  (cytosol)
   Genes: 1116175.3.1976_56.peg

62. Carboxycelecoxib Glucuronide beta-glucuronidase
   Carboxycelecoxib Glucuronide + H2O => Carboxycelecoxib + D-glucuronate + H+  (cytosol)
   Genes: 1116175.3.1976_56.peg

63. Celecoxib Glucuronide beta-glucuronidase
   Celecoxib Glucuronide + H2O => Celecoxib + D-glucuronate  (cytosol)
   Genes: 1116175.3.1976_56.peg

64. Clopidogrel Acyl-Beta-D-Glucuronide beta-glucuronidase
   Clopidogrel Acyl-Beta-D-Glucuronide + H2O => Clopidogrel Carboxylic Acid + D-glucuronate  (cytosol)
   Genes: 1116175.3.1976_56.peg

65. cerivastatin-M1-glucuronide beta-glucuronidase
   cerivastatin-M1-glucuronide + H2O => cerivastatin-M1 + D-glucuronate  (cytosol)
   Genes: 1116175.3.1976_56.peg

66. cerivastatin-M23-glucuronide beta-glucuronidase
   cerivastatin-M23-glucuronide + H2O => cerivastatin-M23 + D-glucuronate  (cytosol)
   Genes: 1116175.3.1976_56.peg

67. Clonazepam Microbiota nitroreduction, periplasmatic
   Clonazepam [periplasm] + 3 H+ [cytosol] + 3 NADPH [cytosol] <=> 7-Aminoclonazepam [periplasm] + 2 H2O [cytosol] + 3 NADP+ [cytosol]

68. Deaminated Amiodarone Glucuronide (M14) beta-glucuronidase
   Deaminated Amiodarone Glucuronide (M14) + H2O => Deaminated Amiodarone (M5) + D-glucuronate  (cytosol)
   Genes: 1116175.3.1976_56.peg

69. Diclofenac Acyl Glucuronide beta-glucuronidase
   Diclofenac Acyl Glucuronide + H2O => Diclofenac + D-glucuronate + H+  (cytosol)
   Genes: 1116175.3.1976_56.peg

70. Di-N-Desethylamiodarone Glucuronide Conjugate (DDEA_Glc) beta-glucuronidase
   Di-N-Desethylamiodarone Glucuronide Conjugate (DDEA_Glc) + H2O => Di-N-Desethylamiodarone (DDEA) + D-glucuronate  (cytosol)
   Genes: 1116175.3.1976_56.peg

71. Desmethylastemozole Glucuronide beta-glucuronidase
   Desmethylastemozole Glucuronide + H2O => Desmethylastemizole + D-glucuronate  (cytosol)
   Genes: 1116175.3.1976_56.peg

72. Digoxin 16-Glucuronide beta-glucuronidase
   Digoxin 16-Glucuronide + H2O => Digoxin + D-glucuronate + H+  (cytosol)
   Genes: 1116175.3.1976_56.peg

73. Deleobuvir Glucuronide beta-glucuronidase
   Deleobuvir Glucuronide + H2O => Deleobuvir + D-glucuronate + 2 H+  (cytosol)
   Genes: 1116175.3.1976_56.peg

74. Donepezil Metabolite M11 beta-glucuronidase
   Donepezil Metabolite M11 + H2O => 6-O-Desmethyldonepezil + D-glucuronate  (cytosol)
   Genes: 1116175.3.1976_56.peg

75. Donepezil Metabolite M12 beta-glucuronidase
   Donepezil Metabolite M12 + H2O => 5-O-Desmethyl Donepezil + D-glucuronate  (cytosol)
   Genes: 1116175.3.1976_56.peg

76. Donepezil Metabolite M13 beta-glucuronidase
   Donepezil Metabolite M13 + H2O => Donepezil Metabolite M9 + D-glucuronate  (cytosol)
   Genes: 1116175.3.1976_56.peg

77. Donepezil Metabolite M14 beta-glucuronidase
   Donepezil Metabolite M14 + H2O => Donepezil Metabolite M9 + D-glucuronate  (cytosol)
   Genes: 1116175.3.1976_56.peg

78. Etravarine Dihydroxylated Glucuronide beta-glucuronidase
   Etravarine Dihydroxylated Glucuronide + H2O => Etravarine Dihydroxylated (M4, M5, M6) + D-glucuronate + H+  (cytosol)
   Genes: 1116175.3.1976_56.peg

79. Dihydroxyvoriconazole Glucuronide beta-glucuronidase
   Dihydroxyvoriconazole Glucuronide + H2O => Dihydroxyvoriconazole + D-glucuronate + H+  (cytosol)
   Genes: 1116175.3.1976_56.peg

80. Dextrorphan O-Glucuronide beta-glucuronidase
   Dextrorphan O-Glucuronide + H2O => Dextrorphan + D-glucuronate + H+  (cytosol)
   Genes: 1116175.3.1976_56.peg

81. Efavirenz Glucuronide beta-glucuronidase
   Efavirenz Glucuronide + H2O => Efavirenz + D-glucuronate + H+  (cytosol)
   Genes: 1116175.3.1976_56.peg

82. Eltrombopag Glucuronide (M2) beta-glucuronidase
   Eltrombopag Glucuronide (M2) + H2O => Eltrombopag + D-glucuronate + H+  (cytosol)
   Genes: 1116175.3.1976_56.peg

83. Eltrombopag M4 (Glucuronide Conjugate) beta-glucuronidase
   Eltrombopag M4 (Glucuronide Conjugate) + H2O => D-glucuronate + H+ + Sb_Y (Intermediate Of M4)  (cytosol)
   Genes: 1116175.3.1976_56.peg

84. Estradiol-17-glucuronide beta-glucuronidase
   17beta-estradiol 3-glucosiduronic acid + H2O => Estradiol c + D-glucuronate + H+  (cytosol)
   Genes: 1116175.3.1976_56.peg

85. Estriol-16-glucuronide beta-glucuronidase
   16-Glucuronide-estriol + H2O => Estriol c + D-glucuronate + H+  (cytosol)
   Genes: 1116175.3.1976_56.peg

86. Estrone-3-glucuronide beta-glucuronidase
   estrone 3-glucosiduronic acid + H2O => Estrone cytosol + D-glucuronate + H+  (cytosol)
   Genes: 1116175.3.1976_56.peg

87. Ezetimibe Glucuronide beta-glucuronidase
   Ezetimibe Glucuronide + H2O => Ezetimibe + D-glucuronate  (cytosol)
   Genes: 1116175.3.1976_56.peg

88. Cytosine Deaminase (5-Fluorocytosine)
   5-Fluorocytosine + H2O + H+ => 5-Fluorouracil + Ammonium  (cytosol)
   Genes: 1116175.3.631.peg

89. Cytosine Deaminase (5-Fluorocytosine), periplasmatic
   5-Fluorocytosine + H2O + H+ => 5-Fluorouracil + Ammonium  (periplasm)

90. fluvstatin-glucuronide beta-glucuronidase
   fluvstatin-glucuronide + H2O => fluvastatin + D-glucuronate  (cytosol)
   Genes: 1116175.3.1976_56.peg

91. des-isopropyl-dihydro-fluvastatin-tetranor-glucuronide beta-glucuronidase
   des-isopropyl-dihydro-fluvastatin-tetranor-glucuronide + H2O => des-isopropyl-dihydro-fluvastatin-tetranor + D-glucuronate  (cytosol)
   Genes: 1116175.3.1976_56.peg

92. Galantamine Glucuronide beta-glucuronidase
   Galantamine Glucuronide + H2O => D-glucuronate + Galantamine  (cytosol)
   Genes: 1116175.3.1976_56.peg

93. Gemfibrozil 1-O-Beta-Glucuronide beta-glucuronidase
   Gemfibrozil 1-O-Beta-Glucuronide + H2O => D-glucuronate + Gemfibrozil + H+  (cytosol)
   Genes: 1116175.3.1976_56.peg

94. M3 Glucuronide beta-glucuronidase
   M3 Glucuronide + H2O => D-glucuronate + Gemfibrozil M3 (Benzoic Acid Metabolite) + H+  (cytosol)
   Genes: 1116175.3.1976_56.peg

95. M2 Glucuronide beta-glucuronidase
   M2 Glucuronide + H2O => D-glucuronate + Gemfibrozil M2 (Benzyl Alcohol Metabolite) + H+  (cytosol)
   Genes: 1116175.3.1976_56.peg

96. M1 Glucuronide beta-glucuronidase
   M1 Glucuronide + H2O => D-glucuronate + Gemfibrozil M1 (4-Ring Hydroxylated Metabolite) + H+  (cytosol)
   Genes: 1116175.3.1976_56.peg

97. glucuronide-thiomethyl-acetaminophen conjugate beta-glucuronidase
   glucuronide-thiomethyl-acetaminophen conjugate + H2O => D-glucuronate + thiomethyl-conjugate-acetaminophen  (cytosol)
   Genes: 1116175.3.1976_56.peg

98. H+/K+ Gastric/Non-Gastric P-ATPase And ABC ATPase, periplasmatic, EC 3.6.3.10, 3.6.3.12
   ATP [cytosol] + H2O [cytosol] + potassium [periplasm] => ADP [cytosol] + H+ [periplasm] + potassium [cytosol] + phosphate [cytosol]

99. Hesperetin 3 7-Diglucuronide beta-glucuronidase
   H2O + Hesperetin 3,7-Diglucuronide => D-glucuronate + Hesperetin 7-O-Glucuronide (Aglycone Of Hesperidin)  (cytosol)
   Genes: 1116175.3.1976_56.peg

100. Hesperetin 7-O-Glucuronide (Aglycone Of Hesperidin) beta-glucuronidase
   H2O + Hesperetin 7-O-Glucuronide (Aglycone Of Hesperidin) => D-glucuronate + Hesperetin  (cytosol)
   Genes: 1116175.3.1976_56.peg

101. Hesperetin 3 7-Diglucuronide beta-glucuronidase
   H2O + Hesperetin 3,7-Diglucuronide => D-glucuronate + Hesperetin 3-O-Glucuronide (Aglycone Of Hesperidin)  (cytosol)
   Genes: 1116175.3.1976_56.peg

102. Hesperetin 3-O-Glucuronide (Aglycone Of Hesperidin) beta-glucuronidase
   H2O + Hesperetin 3-O-Glucuronide (Aglycone Of Hesperidin) => D-glucuronate + Hesperetin  (cytosol)
   Genes: 1116175.3.1976_56.peg

103. Hesperetin 3-O-Glucuronide 7-Sulfate beta-glucuronidase
   H2O + Hesperetin 3-O-Glucuronide 7-Sulfate => D-glucuronate + H+ + Hesperetin 7-O-Sulfate  (cytosol)
   Genes: 1116175.3.1976_56.peg

104. Hesperetin 7-O-Glucuronide 3-Sulfate beta-glucuronidase
   H2O + Hesperetin 7-O-Glucuronide 3-Sulfate => D-glucuronate + H+ + Hesperetin 3-O-Sulfate  (cytosol)
   Genes: 1116175.3.1976_56.peg

105. ibuprofen acyl glucuronide beta-glucuronidase
   H2O + ibuprofen acyl glucuronide => D-glucuronate + H+ + ibuprofen-S  (cytosol)
   Genes: 1116175.3.1976_56.peg

106. Indomethacin Glucuronide beta-glucuronidase
   H2O + Indomethacin Glucuronide => D-glucuronate + H+ + Indomethacin  (cytosol)
   Genes: 1116175.3.1976_56.peg

107. Indanyl Glucuronide M1 beta-glucuronidase
   H2O + Indanyl Glucuronide M1 => D-glucuronate + H+ + Indinavir  (cytosol)
   Genes: 1116175.3.1976_56.peg

108. 5-aminosalicylic acid acetylation
   Acetyl-CoA + Isoniazid <=> N-Acetylisoniazid + CoA  (cytosol)
   Genes: 1116175.3.1808_48.peg

109. Isosorbide 5-Mononitrate 2-Beta-D-Glucuronide beta-glucuronidase
   H2O + Isosorbide 5-Mononitrate 2-Beta-D-Glucuronide => D-glucuronate + Isosorbide 5-Mononitrate  (cytosol)
   Genes: 1116175.3.1976_56.peg

110. Ketoprofen Glucuronide beta-glucuronidase
   H2O + Ketoprofen Glucuronide => D-glucuronate + H+ + Ketoprofen (2-(3-Benzoylphenyl)Propionic Acid)  (cytosol)
   Genes: 1116175.3.1976_56.peg

111. Losartan-N1-glucuronide beta-glucuronidase
   H2O + Losartan-N1-glucuronide => D-glucuronate + H+ + Losartan  (cytosol)
   Genes: 1116175.3.1976_56.peg

112. Losartan-M4 (glucuronide derivative) beta-glucuronidase
   H2O + Losartan-M4 (glucuronide derivative) => D-glucuronate + H+ + Losartan-E3174/ losartan-M6  (cytosol)
   Genes: 1116175.3.1976_56.peg

113. Losartan-N2-glucuronide / Losartan-M7 beta-glucuronidase
   H2O + Losartan-N2-glucuronide / Losartan-M7 => D-glucuronate + H+ + Losartan  (cytosol)
   Genes: 1116175.3.1976_56.peg

114. Midazolam-glucuronide beta-glucuronidase
   H2O + Midazolam-Glucuronide => D-glucuronate + H+ + Midazolam  (cytosol)
   Genes: 1116175.3.1976_56.peg

115. Midazolam Glucuronide beta-glucuronidase
   H2O + Midazolam Glucuronide => D-glucuronate + Midazolam  (cytosol)
   Genes: 1116175.3.1976_56.peg

116. Misonidazole Glucuronide beta-glucuronidase
   H2O + Misonidazole Glucuronide => D-glucuronate + Misonidazole  (cytosol)
   Genes: 1116175.3.1976_56.peg

117. Morphine 3-Glucuronide beta-glucuronidase
   H2O + Morphine 3-Glucuronide => D-glucuronate + H+ + Morphine  (cytosol)
   Genes: 1116175.3.1976_56.peg

118. Morphine 6-Glucuronide beta-glucuronidase
   H2O + Morphine 6-Glucuronide => D-glucuronate + H+ + Morphine  (cytosol)
   Genes: 1116175.3.1976_56.peg

119. Metronidazole Beta-D-Glucuronide beta-glucuronidase
   H2O + Metronidazole Beta-D-Glucuronide => D-glucuronate + Metronidazole  (cytosol)
   Genes: 1116175.3.1976_56.peg

120. Nisoldipine (M5) Glucuronide beta-glucuronidase
   H2O + Nisoldipine (M5) Glucuronide => D-glucuronate + H+ + Nisoldipine (M5)  (cytosol)
   Genes: 1116175.3.1976_56.peg

121. Norverapamil Glucuronide beta-glucuronidase
   H2O + H+ + Norverapamil Glucuronide => D-glucuronate + Norverapamil  (cytosol)
   Genes: 1116175.3.1976_56.peg

122. beta-glucuronidase reaction product export Norverapamil, periplasmatic
   Norverapamil [cytosol] => Norverapamil [periplasm]

123. Nitrazepam Microbiota nitroreduction, periplasmatic
   3 H+ [periplasm] + 3 NADPH [cytosol] + Nitrazepam, Benzalin, Neozepam [periplasm] <=> 7-Amino Nitrozepam [periplasm] + 2 H2O [periplasm] + 3 NADP+ [cytosol]

124. N-Hydroxylated Phenacetin Glucuronide beta-glucuronidase
   N-Hydroxylated Phenacetin Glucuronide + H2O => N-Hydroxylated Phenacetin + D-glucuronate  (cytosol)
   Genes: 1116175.3.1976_56.peg

125. O-Desmethylepigalantamine Glucuronide beta-glucuronidase
   H2O + O-Desmethylepigalantamine Glucuronide => D-glucuronate + O-Desmethylepigalantamine  (cytosol)
   Genes: 1116175.3.1976_56.peg

126. O-Desmethylgalantamine Glucuronide beta-glucuronidase
   H2O + O-Desmethylgalantamine Glucuronide => D-glucuronate + O-Desmethylgalantamine  (cytosol)
   Genes: 1116175.3.1976_56.peg

127. Etravarine Monohydroxylated Glucuronide (M7) beta-glucuronidase
   H2O + Etravarine Monohydroxylated Glucuronide (M7) => D-glucuronate + H+ + Etravarine Monohydroxylated (M1, M2, M3)  (cytosol)
   Genes: 1116175.3.1976_56.peg

128. Phenobarbital O-Glucuronide beta-glucuronidase
   H2O + Phenobarbital O-Glucuronide => D-glucuronate + P-Hydroxyphenobarbital  (cytosol)
   Genes: 1116175.3.1976_56.peg

129. 3-(3-Hydroxyphenyl)Propionate Glucuronide beta-glucuronidase
   H2O + 3-(3-Hydroxyphenyl)Propionate Glucuronide => D-glucuronate + p-hydroxyphenylpropionic acid  (cytosol)
   Genes: 1116175.3.1976_56.peg

130. Phenacetin Glucuronide beta-glucuronidase
   H2O + Phenacetin Glucuronide => N-Hydroxylated Phenacetin + D-glucuronate  (cytosol)
   Genes: 1116175.3.1976_56.peg

131. Probenecid Acyl Beta-D-Glucuronide beta-glucuronidase
   H2O + Probenecid Acyl Beta-D-Glucuronide => D-glucuronate + H+ + Probenecid  (cytosol)
   Genes: 1116175.3.1976_56.peg

132. Prontosil Glucuronide beta-glucuronidase
   H2O + Prontosil Glucuronide => D-glucuronate + Prontosil  (cytosol)
   Genes: 1116175.3.1976_56.peg

133. Propranolol Glucuronide beta-glucuronidase
   H2O + Propranolol Glucuronide => D-glucuronate + Propranolol  (cytosol)
   Genes: 1116175.3.1976_56.peg

134. Paroxetine Mii Glucuronide beta-glucuronidase
   H2O + Paroxetine Mii Glucuronide => D-glucuronate + H+ + Paroxetine Mii  (cytosol)
   Genes: 1116175.3.1976_56.peg

135. Paroxetine Mi Glucuronide beta-glucuronidase
   H2O + Paroxetine Mi Glucuronide => D-glucuronate + H+ + Paroxetine Mi  (cytosol)
   Genes: 1116175.3.1976_56.peg

136. pitavastatin-glucuronide beta-glucuronidase
   2 H2O + pitavastatin-glucuronide => 2 D-glucuronate + 2 H+ + pitavastatin  (cytosol)
   Genes: 1116175.3.1976_56.peg

137. pravastatin glucuronide beta-glucuronidase
   H2O + pravastatin glucuronide => D-glucuronate + pravastatin  (cytosol)
   Genes: 1116175.3.1976_56.peg

138. Lactam N-Glucuronide Of R406 beta-glucuronidase
   H2O + Lactam N-Glucuronide Of R406 => D-glucuronate + H+ + R406  (cytosol)
   Genes: 1116175.3.1976_56.peg

139. Glucuronide R529 beta-glucuronidase
   H2O + Glucuronide R529 => D-glucuronate + H+ + R529  (cytosol)
   Genes: 1116175.3.1976_56.peg

140. Regorafenib-glucuronide beta-glucuronidase
   H2O + regorafenib-N-ß-glucuronide => D-glucuronate + H+ + Regorafenib  (cytosol)
   Genes: 1116175.3.1976_56.peg

141. Repaglinide Acyl-Beta-D-Glucuronide beta-glucuronidase
   H2O + Repaglinide Acyl-Beta-D-Glucuronide => D-glucuronate + H+ + Repaglinide  (cytosol)
   Genes: 1116175.3.1976_56.peg

142. SKF 104557 Carbamyl Glucuronide beta-glucuronidase
   H2O + SKF 104557 Carbamyl Glucuronide => CO2 + D-glucuronate + H+ + SKF 104557 (N-Despropyl Ropinirole)  (cytosol)
   Genes: 1116175.3.1976_56.peg

143. SKF 96990 Glucuronide beta-glucuronidase
   H2O + SKF 96990 Glucuronide => D-glucuronate + SKF 96990  (cytosol)
   Genes: 1116175.3.1976_56.peg

144. SKF 89124 Glucuronide beta-glucuronidase
   H2O + SKF 89124 Glucuronide => D-glucuronate + Hydroxy Ropinirole  (cytosol)
   Genes: 1116175.3.1976_56.peg

145. rosuvastatin-glucuronide beta-glucuronidase
   2 H2O + rosuvastatin-glucuronide => 2 D-glucuronate + 2 H+ + rosuvastatin  (cytosol)
   Genes: 1116175.3.1976_56.peg

146. R-6-Hydroxywarfarin Glucuronate beta-glucuronidase
   R-6-Hydroxywarfarin Glucuronate + H2O => R-6-Hydroxywarfarin + D-glucuronate + 2 H+  (cytosol)
   Genes: 1116175.3.1976_56.peg

147. R-7-Hydroxy Warfarin Glucuronate beta-glucuronidase
   R-7-Hydroxy Warfarin Glucuronate + H2O => R-7-Hydroxywarfarin + D-glucuronate + 2 H+  (cytosol)
   Genes: 1116175.3.1976_56.peg

148. R-8-Hydroxywarfarin Glucuronate beta-glucuronidase
   R-8-Hydroxywarfarin Glucuronate + H2O => R-8-Hydroxywarfarin + D-glucuronate + 2 H+  (cytosol)
   Genes: 1116175.3.1976_56.peg

149. SCH 488128 beta-glucuronidase
   H2O + SCH 488128 => Ezetimibe + D-glucuronate  (cytosol)
   Genes: 1116175.3.1976_56.peg

150. SCH 57871 Glucuronide beta-glucuronidase
   H2O + SCH 57871 Glucuronide => D-glucuronate + SCH 57871  (cytosol)
   Genes: 1116175.3.1976_56.peg

151. Selenate reductase (2-demethylmenaquinone), periplasmatic
   2-Demethylmenaquinol 8 [cytosol] + selenate [periplasm] => 2-Demethylmenaquinone 8 [cytosol] + H2O [periplasm] + selenite [periplasm]

152. Selenate reductase (Menaquinol), periplasmatic
   Menaquinol 8 [cytosol] + selenate [periplasm] => H2O [periplasm] + Menaquinone 8 [cytosol] + selenite [periplasm]

153. Nw 1689 Acyl Glucuronide beta-glucuronidase
   H2O + Nw 1689 Acyl Glucuronide => D-glucuronate + H+ + Nw 1689 (N-Dealkylated Safinamide)  (cytosol)
   Genes: 1116175.3.1976_56.peg

154. Sulfathiazole Glucuronide beta-glucuronidase
   H2O + Sulfathiazole Glucuronide => D-glucuronate + Sulfathiazole  (cytosol)
   Genes: 1116175.3.1976_56.peg

155. simvastatin-acyl-glucuronide beta-glucuronidase
   H2O + simvastatin-acyl-glucuronide => D-glucuronate + H+ + simvastatin dihydroxy acid form  (cytosol)
   Genes: 1116175.3.1976_56.peg

156. 2-Sulfamoylacetylphenol Glucuronide beta-glucuronidase
   H2O + 2-Sulfamoylacetylphenol Glucuronide => D-glucuronate + H+ + 2-Sulfamoylacetylphenol  (cytosol)
   Genes: 1116175.3.1976_56.peg

157. SN38 glucuronide beta-glucuronidase
   H2O + SN38 glucuronide => D-glucuronate + H+ + SN-38  (cytosol)
   Genes: 1116175.3.1976_56.peg

158. Sulfinpyrazone Glucuronide beta-glucuronidase
   H2O + Sulfinpyrazone Glucuronide => D-glucuronate + Sulfinpyrazone  (cytosol)
   Genes: 1116175.3.1976_56.peg

159. Sulfinpyrazone Sulfone Glucuronide beta-glucuronidase
   H2O + Sulfinpyrazone Sulfone Glucuronide => D-glucuronate + Sulfinpyrazone Sulfone  (cytosol)
   Genes: 1116175.3.1976_56.peg

160. Sitagliptin M3 (Ether Glucuronide Conjugate Of A Hydroxylated Derivative) beta-glucuronidase
   H2O + Sitagliptin M3 (Ether Glucuronide Conjugate Of A Hydroxylated Derivative) => D-glucuronate + Sitagliptin  (cytosol)
   Genes: 1116175.3.1976_56.peg

161. Sitagliptin M4 (N-Carbomyl Glucuronide Conjugate) beta-glucuronidase
   H2O + H+ + Sitagliptin M4 (N-Carbomyl Glucuronide Conjugate) => CO2 + D-glucuronate + Sitagliptin  (cytosol)
   Genes: 1116175.3.1976_56.peg

162. S-4-Hydroxywarfarin Glucuronate beta-glucuronidase
   S-4-Hydroxywarfarin Glucuronate + H2O => S-4-Hydroxywarfarin + D-glucuronate + 2 H+  (cytosol)
   Genes: 1116175.3.1976_56.peg

163. S-6-Hydroxywarfarin Glucuronate beta-glucuronidase
   S-6-Hydroxywarfarin Glucuronate + H2O => S-6-Hydroxywarfarin + D-glucuronate + 2 H+  (cytosol)
   Genes: 1116175.3.1976_56.peg

164. N-(2-Methyl-3-Chlorophenyl)-Anthranilic Acid beta-glucuronidase
   H2O + N-(2-Methyl-3-Chlorophenyl)-Anthranilic Acid => D-glucuronate + H+ + Tolfenamic Acid  (cytosol)
   Genes: 1116175.3.1976_56.peg

165. Troglitazone Glucuronide beta-glucuronidase
   H2O + Troglitazone Glucuronide => D-glucuronate + Troglitazone  (cytosol)
   Genes: 1116175.3.1976_56.peg

166. NAD(P) transhydrogenase, periplasmatic, EC 1.6.1.1
   2 H+ [periplasm] + NADH [cytosol] + NADP+ [cytosol] => 2 H+ [cytosol] + NAD+ [cytosol] + NADPH [cytosol]

167. N-(2-Hydroxymethyl-3-Chlorophenyl)-Anthranilic Acid beta-glucuronidase
   H2O + N-(2-Hydroxymethyl-3-Chlorophenyl)-Anthranilic Acid => D-glucuronate + H+ + Tolfenamic Acid 2  (cytosol)
   Genes: 1116175.3.1976_56.peg

168. N-(2-Hydroxymethyl-3-Chloro-4-Hydroxyphenyl)-Anthranilic Acid beta-glucuronidase
   H2O + N-(2-Hydroxymethyl-3-Chloro-4-Hydroxyphenyl)-Anthranilic Acid => D-glucuronate + H+ + Tolfenamic Acid 2A  (cytosol)
   Genes: 1116175.3.1976_56.peg

169. N-(2-Formyl-3-Chlorophenyl) Anthranilic Acid beta-glucuronidase
   H2O + N-(2-Formyl-3-Chlorophenyl) Anthranilic Acid => D-glucuronate + H+ + Tolfenamic Acid 3  (cytosol)
   Genes: 1116175.3.1976_56.peg

170. Tolfenamic Acid M4A beta-glucuronidase
   H2O + Tolfenamic Acid M4A => D-glucuronate + H+ + Tolfenamic Acid 1A  (cytosol)
   Genes: 1116175.3.1976_56.peg

171. N-(2-Methyl-3- Chloro-4-Hydroxyphenyl)-Anthranilic Acid beta-glucuronidase
   H2O + N-(2-Methyl-3- Chloro-4-Hydroxyphenyl)-Anthranilic Acid => D-glucuronate + H+ + Tolfenamic Acid 1A  (cytosol)
   Genes: 1116175.3.1976_56.peg

172. Tolfenamic Acid M5A beta-glucuronidase
   H2O + Tolfenamic Acid M5A => D-glucuronate + Tolfenamic Acid 1B  (cytosol)
   Genes: 1116175.3.1976_56.peg

173. Tolfenamic Acid M5B beta-glucuronidase
   H2O + Tolfenamic Acid M5B => D-glucuronate + N-(2-Methyl-3-Chloro-5-Hydroxyphenyl)-Anthranilic Acid  (cytosol)
   Genes: 1116175.3.1976_56.peg

174. N-(2-Methyl-3-Chloro-5-Hydroxyphenyl)-Anthranilic Acid beta-glucuronidase
   H2O + N-(2-Methyl-3-Chloro-5-Hydroxyphenyl)-Anthranilic Acid => D-glucuronate + H+ + Tolfenamic Acid 1B  (cytosol)
   Genes: 1116175.3.1976_56.peg

175. N-(2-Carboxy-3-Chlorophenyl)-Anthranilic Acid beta-glucuronidase
   H2O + N-(2-Carboxy-3-Chlorophenyl)-Anthranilic Acid => D-glucuronate + H+ + Tolfenamic Acid 4  (cytosol)
   Genes: 1116175.3.1976_56.peg

176. N-(2-Methyl-3-Chloro-4-Metoxyphenyl)-Anthranilic Acid beta-glucuronidase
   H2O + N-(2-Methyl-3-Chloro-4-Metoxyphenyl)-Anthranilic Acid => D-glucuronate + H+ + Tolfenamic Acid 1X  (cytosol)
   Genes: 1116175.3.1976_56.peg

177. Telmisartan Glucuronide beta-glucuronidase
   H2O + Telmisartan Glucuronide => D-glucuronate + H+ + Telmisartan  (cytosol)
   Genes: 1116175.3.1976_56.peg

178. Tolcapone N-Acetyl Amino Glucuronide beta-glucuronidase
   H2O + Tolcapone N-Acetyl Amino Glucuronide => D-glucuronate + Tolcapone N-Acetyl Amino Metabolite  (cytosol)
   Genes: 1116175.3.1976_56.peg

179. Tolcapone Amine Glucuronide beta-glucuronidase
   H2O + Tolcapone Amine Glucuronide => D-glucuronate + Tolcapone Amine Derivative  (cytosol)
   Genes: 1116175.3.1976_56.peg

180. Tolcapone 3-Beta-D-Glucuronide beta-glucuronidase
   H2O + Tolcapone 3-Beta-D-Glucuronide => D-glucuronate + Tolcapone  (cytosol)
   Genes: 1116175.3.1976_56.peg

181. Tempol 1-O-Glucuronide And 4-O-Glucoside beta-glucuronidase
   H2O + Tempol 1-O-Glucuronide And 4-O-Glucoside => D-glucuronate + H+ + Tempol 4-O-Glucoside  (cytosol)
   Genes: 1116175.3.1976_56.peg

182. Tempol 4-O-Glucuronide beta-glucuronidase
   H2O + Tempol 4-O-Glucuronide => D-glucuronate + H+ + Tempol Hydroxylamine  (cytosol)
   Genes: 1116175.3.1976_56.peg

183. thiomethyl-sulphoxide-acetaminophen-glucuronide beta-glucuronidase
   H2O + thiomethyl-sulphoxide-acetaminophen-glucuronide => D-glucuronate + thiomethyl-sulphoxide-conjugate-acetaminophen  (cytosol)
   Genes: 1116175.3.1976_56.peg

184. Eltrombopag M3 (Glucuronide Conjugate) beta-glucuronidase
   2 S-Adenosyl-L-homocysteine + Eltrombopag M3 (Glucuronide Conjugate) + 4 H+ + 2 NADH => 2 S-Adenosyl-L-methionine + D-glucuronate + 2 NAD+ + Sb-611855 (Intermediate Of M3)  (cytosol)
   Genes: 1116175.3.1976_56.peg

185. glucuronide-conjugate of 3-methoxy-acetaminophen beta-glucuronidase
   S-Adenosyl-L-methionine + glucuronide-conjugate of 3-methoxy-acetaminophen + H2O => 3-methoxy-acetaminophen + S-Adenosyl-L-homocysteine + D-glucuronate + H+  (cytosol)
   Genes: 1116175.3.1976_56.peg